A KEGG organism pathway
Organism: Rickettsia amblyommatis GAT-30V (Prokaryotes > Bacteria > Alphaproteobacteria > Rickettsia)
Projected from a reference pathway through KEGG orthologs, so not all of it need apply to this organism.

[Genes]
* mraY (MCE_06075): phospho-N-acetylmuramoyl-pentapeptide-transferase [K01000; EC 2.7.8.13]
* alr (MCE_01235): alanine racemase [K01775; EC 5.1.1.1]
* ddl (MCE_02370): D-alanine--D-alanine ligase [K01921; EC 6.3.2.4]
* MCE_06080: UDP-N-acetylmuramoyl-tripeptide--D-alanyl-D-alanine ligase [K01929; EC 6.3.2.10]
* murG (MCE_03715): UDP-N-acetylglucosamine--N-acetylmuramyl-(pentapeptide) pyrophosphoryl-undecaprenol N-acetylglucosamine transferase [K02563; EC 2.4.1.227]
* MCE_02250: zinc D-Ala-D-Ala dipeptidase [K08641; EC 3.4.13.22]

This pathway is Vancomycin resistance - Rickettsia amblyommatis GAT-30V.
KEGG pathway ram01502
Class: Human Diseases > Drug resistance: antimicrobial
